Transport, extracellular in Homo sapiens (part 4 of 16)
Subsystem of recon3d_qflux_pre190612 (kemplab/FBA-pipeline), a genome-scale metabolic model of Homo sapiens. It holds 2851 reactions and 317 genes.

reaction | equation | compartment | EC | gene rule | PMID
Amino Acid-Polyamine-Organocation (Apc) Tcdb:2.A.3.8.1 | L-Asparagine [cytosol] + Glycine [extracellular space] <-> L-Asparagine [extracellular space] + Glycine [cytosol] | several | - | SLC7A5 | -
Amino Acid-Polyamine-Organocation (Apc) Tcdb:2.A.3.8.1 | L-Asparagine [cytosol] + L-Glutamine [extracellular space] <-> L-Asparagine [extracellular space] + L-Glutamine [cytosol] | several | - | SLC7A5 | -
Amino Acid-Polyamine-Organocation (Apc) Tcdb:2.A.3.8.1 | L-Asparagine [cytosol] + L-Serine [extracellular space] <-> L-Asparagine [extracellular space] + L-Serine [cytosol] | several | - | SLC7A5 | -
Amino Acid-Polyamine-Organocation (Apc) Tcdb:2.A.3.8.1 | L-Asparagine [cytosol] + L-Methionine [extracellular space] <-> L-Asparagine [extracellular space] + L-Methionine [cytosol] | several | - | SLC7A5 | -
Amino Acid-Polyamine-Organocation (Apc) Tcdb:2.A.3.8.1 | L-Asparagine [cytosol] + L-Tryptophan [extracellular space] <-> L-Asparagine [extracellular space] + L-Tryptophan [cytosol] | several | - | SLC7A5 | -
Amino Acid-Polyamine-Organocation (Apc) Tcdb:2.A.3.8.1 | L-Asparagine [cytosol] + L-Phenylalanine [extracellular space] <-> L-Asparagine [extracellular space] + L-Phenylalanine [cytosol] | several | - | SLC7A5 | -
Amino Acid-Polyamine-Organocation (Apc) Tcdb:2.A.3.8.1 | L-Asparagine [cytosol] + L-Tyrosine [extracellular space] <-> L-Asparagine [extracellular space] + L-Tyrosine [cytosol] | several | - | SLC7A5 | -
Amino Acid-Polyamine-Organocation (Apc) Tcdb:2.A.3.8.1 | L-Asparagine [cytosol] + L-Cysteine [extracellular space] <-> L-Asparagine [extracellular space] + L-Cysteine [cytosol] | several | - | SLC7A5 | -
Amino Acid-Polyamine-Organocation (Apc) Tcdb:2.A.3.8.1 | L-Asparagine [cytosol] + L-Leucine [extracellular space] <-> L-Asparagine [extracellular space] + L-Leucine [cytosol] | several | - | SLC7A5 | -
Amino Acid-Polyamine-Organocation (Apc) Tcdb:2.A.3.8.1 | L-Asparagine [cytosol] + L-Proline [extracellular space] <-> L-Asparagine [extracellular space] + L-Proline [cytosol] | several | - | SLC7A5 | -
Amino Acid-Polyamine-Organocation (Apc) Tcdb:2.A.3.8.1 | L-Asparagine [extracellular space] + L-Valine [cytosol] <-> L-Asparagine [cytosol] + L-Valine [extracellular space] | several | - | SLC7A5 | -
Amino Acid-Polyamine-Organocation (Apc) Tcdb:2.A.3.8.1 | L-Asparagine [extracellular space] + L-Threonine [cytosol] <-> L-Asparagine [cytosol] + L-Threonine [extracellular space] | several | - | SLC7A5 | -
Amino Acid-Polyamine-Organocation (Apc) Tcdb:2.A.3.8.1 | L-Asparagine [extracellular space] + L-Homoserine [cytosol] <-> L-Asparagine [cytosol] + L-Homoserine [extracellular space] | several | - | SLC7A5 | -
Amino Acid-Polyamine-Organocation (Apc) Tcdb:2.A.3.8.1 | L-Asparagine [extracellular space] + L-Isoleucine [cytosol] <-> L-Asparagine [cytosol] + L-Isoleucine [extracellular space] | several | - | SLC7A5 | -
Y+Lat2 Utilized Transport | Sodium [extracellular space] + L-Asparagine [cytosol] + Glycine [extracellular space] -> Sodium [cytosol] + L-Asparagine [extracellular space] + Glycine [cytosol] | several | - | SLC7A6 | -
Y+Lat2 Utilized Transport | Sodium [extracellular space] + L-Asparagine [extracellular space] + Glycine [cytosol] -> Sodium [cytosol] + L-Asparagine [cytosol] + Glycine [extracellular space] | several | - | SLC7A6 | -
Y+Lat2 Utilized Transport | Sodium [extracellular space] + L-Asparagine [cytosol] + L-Methionine [extracellular space] -> Sodium [cytosol] + L-Asparagine [extracellular space] + L-Methionine [cytosol] | several | - | SLC7A6 | -
Y+Lat2 Utilized Transport | Sodium [extracellular space] + L-Asparagine [extracellular space] + L-Methionine [cytosol] -> Sodium [cytosol] + L-Asparagine [cytosol] + L-Methionine [extracellular space] | several | - | SLC7A6 | -
Y+Lat2 Utilized Transport | Sodium [extracellular space] + L-Asparagine [cytosol] + L-Tryptophan [extracellular space] -> Sodium [cytosol] + L-Asparagine [extracellular space] + L-Tryptophan [cytosol] | several | - | SLC7A6 | -
Y+Lat2 Utilized Transport | Sodium [extracellular space] + L-Asparagine [extracellular space] + L-Tryptophan [cytosol] -> Sodium [cytosol] + L-Asparagine [cytosol] + L-Tryptophan [extracellular space] | several | - | SLC7A6 | -
Y+Lat2 Utilized Transport | Sodium [extracellular space] + L-Asparagine [cytosol] + L-Phenylalanine [extracellular space] -> Sodium [cytosol] + L-Asparagine [extracellular space] + L-Phenylalanine [cytosol] | several | - | SLC7A6 | -
Y+Lat2 Utilized Transport | Sodium [extracellular space] + L-Asparagine [extracellular space] + L-Phenylalanine [cytosol] -> Sodium [cytosol] + L-Asparagine [cytosol] + L-Phenylalanine [extracellular space] | several | - | SLC7A6 | -
Y+Lat2 Utilized Transport | Sodium [extracellular space] + L-Asparagine [cytosol] + L-Tyrosine [extracellular space] -> Sodium [cytosol] + L-Asparagine [extracellular space] + L-Tyrosine [cytosol] | several | - | SLC7A6 | -
Y+Lat2 Utilized Transport | Sodium [extracellular space] + L-Asparagine [extracellular space] + L-Tyrosine [cytosol] -> Sodium [cytosol] + L-Asparagine [cytosol] + L-Tyrosine [extracellular space] | several | - | SLC7A6 | -
Y+Lat2 Utilized Transport | Sodium [extracellular space] + L-Asparagine [cytosol] + L-Leucine [extracellular space] -> Sodium [cytosol] + L-Asparagine [extracellular space] + L-Leucine [cytosol] | several | - | SLC7A6 | -
Y+Lat2 Utilized Transport | Sodium [extracellular space] + L-Asparagine [extracellular space] + L-Leucine [cytosol] -> Sodium [cytosol] + L-Asparagine [cytosol] + L-Leucine [extracellular space] | several | - | SLC7A6 | -
Y+Lat2 Utilized Transport | Sodium [extracellular space] + L-Asparagine [cytosol] + L-Proline [extracellular space] -> Sodium [cytosol] + L-Asparagine [extracellular space] + L-Proline [cytosol] | several | - | SLC7A6 | -
Y+Lat2 Utilized Transport | Sodium [extracellular space] + L-Asparagine [extracellular space] + L-Proline [cytosol] -> Sodium [cytosol] + L-Asparagine [cytosol] + L-Proline [extracellular space] | several | - | SLC7A6 | -
Y+Lat2 Utilized Transport | Sodium [extracellular space] + L-Asparagine [cytosol] + L-Valine [extracellular space] -> Sodium [cytosol] + L-Asparagine [extracellular space] + L-Valine [cytosol] | several | - | SLC7A6 | -
Y+Lat2 Utilized Transport | Sodium [extracellular space] + L-Asparagine [extracellular space] + L-Valine [cytosol] -> Sodium [cytosol] + L-Asparagine [cytosol] + L-Valine [extracellular space] | several | - | SLC7A6 | -
Y+Lat2 Utilized Transport | Sodium [extracellular space] + L-Asparagine [cytosol] + L-Homoserine [extracellular space] -> Sodium [cytosol] + L-Asparagine [extracellular space] + L-Homoserine [cytosol] | several | - | SLC7A6 | -
Y+Lat2 Utilized Transport | Sodium [extracellular space] + L-Asparagine [extracellular space] + L-Homoserine [cytosol] -> Sodium [cytosol] + L-Asparagine [cytosol] + L-Homoserine [extracellular space] | several | - | SLC7A6 | -
Y+Lat2 Utilized Transport | Sodium [extracellular space] + L-Asparagine [cytosol] + L-Isoleucine [extracellular space] -> Sodium [cytosol] + L-Asparagine [extracellular space] + L-Isoleucine [cytosol] | several | - | SLC7A6 | -
Y+Lat2 Utilized Transport | Sodium [extracellular space] + L-Asparagine [extracellular space] + L-Isoleucine [cytosol] -> Sodium [cytosol] + L-Asparagine [cytosol] + L-Isoleucine [extracellular space] | several | - | SLC7A6 | -
Amino Acid-Polyamine-Organocation (Apc) Tcdb:2.A.3.8.15 | L-Asparagine [cytosol] + L-Lysine [extracellular space] -> L-Asparagine [extracellular space] + L-Lysine [cytosol] | several | - | SLC7A9 | -
Y+Lat2 Utilized Transport | Sodium [extracellular space] + L-Asparagine [extracellular space] + L-Lysine [cytosol] -> Sodium [cytosol] + L-Asparagine [cytosol] + L-Lysine [extracellular space] | several | - | SLC7A6 | -
Amino Acid-Polyamine-Organocation (Apc) Tcdb:2.A.3.8.15 | L-Asparagine [cytosol] + Ornithine [extracellular space] -> Ornithine [cytosol] + L-Asparagine [extracellular space] | several | - | SLC7A9 | -
Y+Lat2 Utilized Transport | Sodium [extracellular space] + Ornithine [cytosol] + L-Asparagine [extracellular space] -> Sodium [cytosol] + L-Asparagine [cytosol] + Ornithine [extracellular space] | several | - | SLC7A6 | -
Amino Acid-Polyamine-Organocation (Apc) Tcdb:2.A.3.8.15 | L-Asparagine [cytosol] + L-Histidine [extracellular space] -> L-Asparagine [extracellular space] + L-Histidine [cytosol] | several | - | SLC7A9 | -
Y+Lat2 Utilized Transport | Sodium [extracellular space] + L-Asparagine [extracellular space] + L-Histidine [cytosol] -> Sodium [cytosol] + L-Asparagine [cytosol] + L-Histidine [extracellular space] | several | - | SLC7A6 | -
Amino Acid-Polyamine-Organocation (Apc) Tcdb:2.A.3.8.15 | L-Asparagine [cytosol] + L-Citrulline [extracellular space] -> L-Asparagine [extracellular space] + L-Citrulline [cytosol] | several | - | SLC7A9 | -
Y+Lat2 Utilized Transport | Sodium [extracellular space] + L-Asparagine [extracellular space] + L-Citrulline [cytosol] -> Sodium [cytosol] + L-Asparagine [cytosol] + L-Citrulline [extracellular space] | several | - | SLC7A6 | -
Major Facilitator (Mfs) Tcdb:2.A.1.44.1 | L-Asparagine [extracellular space] <-> L-Asparagine [cytosol] | several | - | SLC43A1 | -
Y+Lat2 Utilized Transport | L-Citrulline [cytosol] + L-Histidine [extracellular space] <-> L-Histidine [cytosol] + L-Citrulline [extracellular space] | several | - | SLC7A6 | -
Amino Acid-Polyamine-Organocation (Apc) Tcdb:2.A.3.8.15 | Glycine [cytosol] + L-Citrulline [extracellular space] -> Glycine [extracellular space] + L-Citrulline [cytosol] | several | - | SLC7A9 | -
Y+Lat2 Utilized Transport | Sodium [extracellular space] + Glycine [extracellular space] + L-Citrulline [cytosol] -> Sodium [cytosol] + Glycine [cytosol] + L-Citrulline [extracellular space] | several | - | SLC7A6 | -
Amino Acid-Polyamine-Organocation (Apc) Tcdb:2.A.3.8.15 | L-Glutamine [cytosol] + L-Citrulline [extracellular space] -> L-Glutamine [extracellular space] + L-Citrulline [cytosol] | several | - | SLC7A9 | -
Y+Lat2 Utilized Transport | Sodium [extracellular space] + L-Glutamine [extracellular space] + L-Citrulline [cytosol] -> Sodium [cytosol] + L-Glutamine [cytosol] + L-Citrulline [extracellular space] | several | - | SLC7A6 | -
Amino Acid-Polyamine-Organocation (Apc) Tcdb:2.A.3.8.15 | L-Serine [cytosol] + L-Citrulline [extracellular space] -> L-Serine [extracellular space] + L-Citrulline [cytosol] | several | - | SLC7A9 | -
Y+Lat2 Utilized Transport | Sodium [extracellular space] + L-Serine [extracellular space] + L-Citrulline [cytosol] -> Sodium [cytosol] + L-Serine [cytosol] + L-Citrulline [extracellular space] | several | - | SLC7A6 | -
Amino Acid-Polyamine-Organocation (Apc) Tcdb:2.A.3.8.15 | L-Methionine [cytosol] + L-Citrulline [extracellular space] -> L-Citrulline [cytosol] + L-Methionine [extracellular space] | several | - | SLC7A9 | -
Y+Lat2 Utilized Transport | Sodium [extracellular space] + L-Citrulline [cytosol] + L-Methionine [extracellular space] -> Sodium [cytosol] + L-Methionine [cytosol] + L-Citrulline [extracellular space] | several | - | SLC7A6 | -
Amino Acid-Polyamine-Organocation (Apc) Tcdb:2.A.3.8.15 | L-Tryptophan [cytosol] + L-Citrulline [extracellular space] -> L-Citrulline [cytosol] + L-Tryptophan [extracellular space] | several | - | SLC7A9 | -
Y+Lat2 Utilized Transport | Sodium [extracellular space] + L-Citrulline [cytosol] + L-Tryptophan [extracellular space] -> Sodium [cytosol] + L-Tryptophan [cytosol] + L-Citrulline [extracellular space] | several | - | SLC7A6 | -
Amino Acid-Polyamine-Organocation (Apc) Tcdb:2.A.3.8.15 | L-Phenylalanine [cytosol] + L-Citrulline [extracellular space] -> L-Citrulline [cytosol] + L-Phenylalanine [extracellular space] | several | - | SLC7A9 | -
Y+Lat2 Utilized Transport | Sodium [extracellular space] + L-Citrulline [cytosol] + L-Phenylalanine [extracellular space] -> Sodium [cytosol] + L-Phenylalanine [cytosol] + L-Citrulline [extracellular space] | several | - | SLC7A6 | -
Amino Acid-Polyamine-Organocation (Apc) Tcdb:2.A.3.8.15 | L-Tyrosine [cytosol] + L-Citrulline [extracellular space] -> L-Citrulline [cytosol] + L-Tyrosine [extracellular space] | several | - | SLC7A9 | -
Y+Lat2 Utilized Transport | Sodium [extracellular space] + L-Citrulline [cytosol] + L-Tyrosine [extracellular space] -> Sodium [cytosol] + L-Tyrosine [cytosol] + L-Citrulline [extracellular space] | several | - | SLC7A6 | -
Amino Acid-Polyamine-Organocation (Apc) Tcdb:2.A.3.8.15 | L-Cysteine [cytosol] + L-Citrulline [extracellular space] -> L-Cysteine [extracellular space] + L-Citrulline [cytosol] | several | - | SLC7A9 | -
Y+Lat2 Utilized Transport | Sodium [extracellular space] + L-Cysteine [extracellular space] + L-Citrulline [cytosol] -> Sodium [cytosol] + L-Cysteine [cytosol] + L-Citrulline [extracellular space] | several | - | SLC7A6 | -
Amino Acid-Polyamine-Organocation (Apc) Tcdb:2.A.3.8.15 | L-Leucine [cytosol] + L-Citrulline [extracellular space] -> L-Citrulline [cytosol] + L-Leucine [extracellular space] | several | - | SLC7A9 | -
Y+Lat2 Utilized Transport | Sodium [extracellular space] + L-Citrulline [cytosol] + L-Leucine [extracellular space] -> Sodium [cytosol] + L-Leucine [cytosol] + L-Citrulline [extracellular space] | several | - | SLC7A6 | -
Amino Acid-Polyamine-Organocation (Apc) Tcdb:2.A.3.8.15 | L-Proline [cytosol] + L-Citrulline [extracellular space] -> L-Citrulline [cytosol] + L-Proline [extracellular space] | several | - | SLC7A9 | -
Y+Lat2 Utilized Transport | Sodium [extracellular space] + L-Citrulline [cytosol] + L-Proline [extracellular space] -> Sodium [cytosol] + L-Proline [cytosol] + L-Citrulline [extracellular space] | several | - | SLC7A6 | -
Amino Acid-Polyamine-Organocation (Apc) Tcdb:2.A.3.8.15 | L-Valine [cytosol] + L-Citrulline [extracellular space] -> L-Citrulline [cytosol] + L-Valine [extracellular space] | several | - | SLC7A9 | -
Y+Lat2 Utilized Transport | Sodium [extracellular space] + L-Citrulline [cytosol] + L-Valine [extracellular space] -> Sodium [cytosol] + L-Valine [cytosol] + L-Citrulline [extracellular space] | several | - | SLC7A6 | -
Amino Acid-Polyamine-Organocation (Apc) Tcdb:2.A.3.8.15 | L-Threonine [cytosol] + L-Citrulline [extracellular space] -> L-Threonine [extracellular space] + L-Citrulline [cytosol] | several | - | SLC7A9 | -
Y+Lat2 Utilized Transport | Sodium [extracellular space] + L-Threonine [extracellular space] + L-Citrulline [cytosol] -> Sodium [cytosol] + L-Threonine [cytosol] + L-Citrulline [extracellular space] | several | - | SLC7A6 | -
Amino Acid-Polyamine-Organocation (Apc) Tcdb:2.A.3.8.15 | L-Homoserine [cytosol] + L-Citrulline [extracellular space] -> L-Citrulline [cytosol] + L-Homoserine [extracellular space] | several | - | SLC7A9 | -
Y+Lat2 Utilized Transport | Sodium [extracellular space] + L-Citrulline [cytosol] + L-Homoserine [extracellular space] -> Sodium [cytosol] + L-Homoserine [cytosol] + L-Citrulline [extracellular space] | several | - | SLC7A6 | -
Amino Acid-Polyamine-Organocation (Apc) Tcdb:2.A.3.8.15 | L-Isoleucine [cytosol] + L-Citrulline [extracellular space] -> L-Citrulline [cytosol] + L-Isoleucine [extracellular space] | several | - | SLC7A9 | -
Y+Lat2 Utilized Transport | Sodium [extracellular space] + L-Citrulline [cytosol] + L-Isoleucine [extracellular space] -> Sodium [cytosol] + L-Isoleucine [cytosol] + L-Citrulline [extracellular space] | several | - | SLC7A6 | -
Transport of Citrate | L-Citrulline [extracellular space] <-> L-Citrulline [cytosol] | several | - | - | -
Transport of L-Isoleucine  via Diffusion | L-Isoleucine [extracellular space] <-> L-Isoleucine [cytosol] | several | - | (SLC43A2) or (SLC43A1) | -
Amino Acid-Polyamine-Organocation (Apc) Tcdb:2.A.3.8.1 | Glycine [extracellular space] + L-Isoleucine [cytosol] <-> Glycine [cytosol] + L-Isoleucine [extracellular space] | several | - | SLC7A5 | -
L-Cysteine/Glycine Reversible Exchanger | L-Cysteine [cytosol] + Glycine [extracellular space] <-> L-Cysteine [extracellular space] + Glycine [cytosol] | several | - | (SLC3A2) and ((SLC7A8) or (SLC7A10)) | -
L-Cysteine/L-Glutamine Na-Dependent Exchange (Cys-L In) | Sodium [extracellular space] + L-Cysteine [extracellular space] + L-Glutamine [cytosol] -> Sodium [cytosol] + L-Cysteine [cytosol] + L-Glutamine [extracellular space] | several | - | SLC1A5 | 14530974
Transport of L-Cysteine  via Diffusion | L-Cysteine [extracellular space] <-> L-Cysteine [cytosol] | several | - | SLC43A2 | -
L-Cysteine/L-Glutamine Na-Dependent Exchange (Gln-L In) | Sodium [extracellular space] + L-Cysteine [cytosol] + L-Glutamine [extracellular space] -> Sodium [cytosol] + L-Cysteine [extracellular space] + L-Glutamine [cytosol] | several | - | SLC1A5 | 14530974
L-Serine/L-Cysteine Na-Dependent Exchange (Cys-L In) | Sodium [extracellular space] + L-Cysteine [extracellular space] + L-Serine [cytosol] -> Sodium [cytosol] + L-Cysteine [cytosol] + L-Serine [extracellular space] | several | - | (SLC1A4) or (SLC1A5) | 14530974
L-Serine/L-Cysteine Na-Dependent Exchange (Ser-L In) | Sodium [extracellular space] + L-Cysteine [cytosol] + L-Serine [extracellular space] -> Sodium [cytosol] + L-Cysteine [extracellular space] + L-Serine [cytosol] | several | - | (SLC1A4) or (SLC1A5) | 14530974
Transport of L-Cysteine   via Sodium Symport, Reversible | Sodium [extracellular space] + L-Cysteine [extracellular space] -> Sodium [cytosol] + L-Cysteine [cytosol] | several | - | (SLC6A14) or (SLC38A2) or (SLC6A19) and ((CLTRN) or (ACE2)) | -
L-Cysteine/L-Threonine Na-Dependent Exchange (Thr-L In) | Sodium [extracellular space] + L-Cysteine [cytosol] + L-Threonine [extracellular space] -> Sodium [cytosol] + L-Cysteine [extracellular space] + L-Threonine [cytosol] | several | - | (SLC1A4) or (SLC1A5) | 14530974
L-Cysteine/L-Threonine Na-Dependent Exchange (Cys-L In) | Sodium [extracellular space] + L-Cysteine [extracellular space] + L-Threonine [cytosol] -> Sodium [cytosol] + L-Cysteine [cytosol] + L-Threonine [extracellular space] | several | - | (SLC1A4) or (SLC1A5) | 14530974
Amino Acid-Polyamine-Organocation (Apc) Tcdb:2.A.3.8.1 | L-Cysteine [cytosol] + L-Serine [extracellular space] <-> L-Cysteine [extracellular space] + L-Serine [cytosol] | several | - | SLC7A5 | -
Amino Acid-Polyamine-Organocation (Apc) Tcdb:2.A.3.8.1 | L-Cysteine [cytosol] + L-Methionine [extracellular space] <-> L-Cysteine [extracellular space] + L-Methionine [cytosol] | several | - | SLC7A5 | -
Amino Acid-Polyamine-Organocation (Apc) Tcdb:2.A.3.8.1 | L-Cysteine [cytosol] + L-Tryptophan [extracellular space] <-> L-Cysteine [extracellular space] + L-Tryptophan [cytosol] | several | - | SLC7A5 | -
Amino Acid-Polyamine-Organocation (Apc) Tcdb:2.A.3.8.1 | L-Cysteine [cytosol] + L-Phenylalanine [extracellular space] <-> L-Cysteine [extracellular space] + L-Phenylalanine [cytosol] | several | - | SLC7A5 | -
Amino Acid-Polyamine-Organocation (Apc) Tcdb:2.A.3.8.1 | L-Cysteine [cytosol] + L-Tyrosine [extracellular space] <-> L-Cysteine [extracellular space] + L-Tyrosine [cytosol] | several | - | SLC7A5 | -
Amino Acid-Polyamine-Organocation (Apc) Tcdb:2.A.3.8.1 | L-Cysteine [extracellular space] + L-Leucine [cytosol] <-> L-Cysteine [cytosol] + L-Leucine [extracellular space] | several | - | SLC7A5 | -
Amino Acid-Polyamine-Organocation (Apc) Tcdb:2.A.3.8.1 | L-Cysteine [extracellular space] + L-Proline [cytosol] <-> L-Cysteine [cytosol] + L-Proline [extracellular space] | several | - | SLC7A5 | -
Amino Acid-Polyamine-Organocation (Apc) Tcdb:2.A.3.8.1 | L-Cysteine [extracellular space] + L-Valine [cytosol] <-> L-Cysteine [cytosol] + L-Valine [extracellular space] | several | - | SLC7A5 | -
Amino Acid-Polyamine-Organocation (Apc) Tcdb:2.A.3.8.1 | L-Cysteine [extracellular space] + L-Threonine [cytosol] <-> L-Cysteine [cytosol] + L-Threonine [extracellular space] | several | - | SLC7A5 | -
Amino Acid-Polyamine-Organocation (Apc) Tcdb:2.A.3.8.1 | L-Cysteine [extracellular space] + L-Homoserine [cytosol] <-> L-Cysteine [cytosol] + L-Homoserine [extracellular space] | several | - | SLC7A5 | -
Amino Acid-Polyamine-Organocation (Apc) Tcdb:2.A.3.8.1 | L-Cysteine [extracellular space] + L-Isoleucine [cytosol] <-> L-Cysteine [cytosol] + L-Isoleucine [extracellular space] | several | - | SLC7A5 | -
Y+Lat2 Utilized Transport | Sodium [extracellular space] + L-Cysteine [cytosol] + Glycine [extracellular space] -> Sodium [cytosol] + L-Cysteine [extracellular space] + Glycine [cytosol] | several | - | SLC7A6 | -
Y+Lat2 Utilized Transport | Sodium [extracellular space] + L-Cysteine [extracellular space] + Glycine [cytosol] -> Sodium [cytosol] + L-Cysteine [cytosol] + Glycine [extracellular space] | several | - | SLC7A6 | -
Y+Lat2 Utilized Transport | Sodium [extracellular space] + L-Cysteine [cytosol] + L-Methionine [extracellular space] -> Sodium [cytosol] + L-Cysteine [extracellular space] + L-Methionine [cytosol] | several | - | SLC7A6 | -
Y+Lat2 Utilized Transport | Sodium [extracellular space] + L-Cysteine [extracellular space] + L-Methionine [cytosol] -> Sodium [cytosol] + L-Cysteine [cytosol] + L-Methionine [extracellular space] | several | - | SLC7A6 | -
Y+Lat2 Utilized Transport | Sodium [extracellular space] + L-Cysteine [cytosol] + L-Tryptophan [extracellular space] -> Sodium [cytosol] + L-Cysteine [extracellular space] + L-Tryptophan [cytosol] | several | - | SLC7A6 | -
Y+Lat2 Utilized Transport | Sodium [extracellular space] + L-Cysteine [extracellular space] + L-Tryptophan [cytosol] -> Sodium [cytosol] + L-Cysteine [cytosol] + L-Tryptophan [extracellular space] | several | - | SLC7A6 | -
Y+Lat2 Utilized Transport | Sodium [extracellular space] + L-Cysteine [cytosol] + L-Phenylalanine [extracellular space] -> Sodium [cytosol] + L-Cysteine [extracellular space] + L-Phenylalanine [cytosol] | several | - | SLC7A6 | -
Y+Lat2 Utilized Transport | Sodium [extracellular space] + L-Cysteine [extracellular space] + L-Phenylalanine [cytosol] -> Sodium [cytosol] + L-Cysteine [cytosol] + L-Phenylalanine [extracellular space] | several | - | SLC7A6 | -
Y+Lat2 Utilized Transport | Sodium [extracellular space] + L-Cysteine [cytosol] + L-Tyrosine [extracellular space] -> Sodium [cytosol] + L-Cysteine [extracellular space] + L-Tyrosine [cytosol] | several | - | SLC7A6 | -
Y+Lat2 Utilized Transport | Sodium [extracellular space] + L-Cysteine [extracellular space] + L-Tyrosine [cytosol] -> Sodium [cytosol] + L-Cysteine [cytosol] + L-Tyrosine [extracellular space] | several | - | SLC7A6 | -
Y+Lat2 Utilized Transport | Sodium [extracellular space] + L-Cysteine [cytosol] + L-Leucine [extracellular space] -> Sodium [cytosol] + L-Cysteine [extracellular space] + L-Leucine [cytosol] | several | - | SLC7A6 | -
Y+Lat2 Utilized Transport | Sodium [extracellular space] + L-Cysteine [extracellular space] + L-Leucine [cytosol] -> Sodium [cytosol] + L-Cysteine [cytosol] + L-Leucine [extracellular space] | several | - | SLC7A6 | -
Y+Lat2 Utilized Transport | Sodium [extracellular space] + L-Cysteine [cytosol] + L-Proline [extracellular space] -> Sodium [cytosol] + L-Cysteine [extracellular space] + L-Proline [cytosol] | several | - | SLC7A6 | -
Y+Lat2 Utilized Transport | Sodium [extracellular space] + L-Cysteine [extracellular space] + L-Proline [cytosol] -> Sodium [cytosol] + L-Cysteine [cytosol] + L-Proline [extracellular space] | several | - | SLC7A6 | -
Y+Lat2 Utilized Transport | Sodium [extracellular space] + L-Cysteine [cytosol] + L-Valine [extracellular space] -> Sodium [cytosol] + L-Cysteine [extracellular space] + L-Valine [cytosol] | several | - | SLC7A6 | -
Y+Lat2 Utilized Transport | Sodium [extracellular space] + L-Cysteine [extracellular space] + L-Valine [cytosol] -> Sodium [cytosol] + L-Cysteine [cytosol] + L-Valine [extracellular space] | several | - | SLC7A6 | -
Y+Lat2 Utilized Transport | Sodium [extracellular space] + L-Cysteine [cytosol] + L-Homoserine [extracellular space] -> Sodium [cytosol] + L-Cysteine [extracellular space] + L-Homoserine [cytosol] | several | - | SLC7A6 | -
Y+Lat2 Utilized Transport | Sodium [extracellular space] + L-Cysteine [extracellular space] + L-Homoserine [cytosol] -> Sodium [cytosol] + L-Cysteine [cytosol] + L-Homoserine [extracellular space] | several | - | SLC7A6 | -
Y+Lat2 Utilized Transport | Sodium [extracellular space] + L-Cysteine [cytosol] + L-Isoleucine [extracellular space] -> Sodium [cytosol] + L-Cysteine [extracellular space] + L-Isoleucine [cytosol] | several | - | SLC7A6 | -
Y+Lat2 Utilized Transport | Sodium [extracellular space] + L-Cysteine [extracellular space] + L-Isoleucine [cytosol] -> Sodium [cytosol] + L-Cysteine [cytosol] + L-Isoleucine [extracellular space] | several | - | SLC7A6 | -
Amino Acid-Polyamine-Organocation (Apc) Tcdb:2.A.3.8.15 | L-Cysteine [cytosol] + L-Lysine [extracellular space] -> L-Cysteine [extracellular space] + L-Lysine [cytosol] | several | - | SLC7A9 | -
Y+Lat2 Utilized Transport | Sodium [extracellular space] + L-Cysteine [extracellular space] + L-Lysine [cytosol] -> Sodium [cytosol] + L-Cysteine [cytosol] + L-Lysine [extracellular space] | several | - | SLC7A6 | -
Amino Acid-Polyamine-Organocation (Apc) Tcdb:2.A.3.8.15 | L-Cysteine [cytosol] + Ornithine [extracellular space] -> Ornithine [cytosol] + L-Cysteine [extracellular space] | several | - | SLC7A9 | -
Y+Lat2 Utilized Transport | Sodium [extracellular space] + Ornithine [cytosol] + L-Cysteine [extracellular space] -> Sodium [cytosol] + L-Cysteine [cytosol] + Ornithine [extracellular space] | several | - | SLC7A6 | -
Amino Acid-Polyamine-Organocation (Apc) Tcdb:2.A.3.8.15 | L-Cysteine [cytosol] + L-Histidine [extracellular space] -> L-Cysteine [extracellular space] + L-Histidine [cytosol] | several | - | SLC7A9 | -
Y+Lat2 Utilized Transport | Sodium [extracellular space] + L-Cysteine [extracellular space] + L-Histidine [cytosol] -> Sodium [cytosol] + L-Cysteine [cytosol] + L-Histidine [extracellular space] | several | - | SLC7A6 | -
Transport of L-Cysteine with Symport of Sodium And Antiport of Proton by Snat5 Transporter | H+ [cytosol] + Sodium [extracellular space] + L-Cysteine [extracellular space] <-> H+ [extracellular space] + Sodium [cytosol] + L-Cysteine [cytosol] | several | - | SLC38A5 | 12845534
L-Histidine Transport in via Sodium Symport | Sodium [extracellular space] + L-Histidine [extracellular space] -> Sodium [cytosol] + L-Histidine [cytosol] | several | - | (SLC6A14) or (SLC38A2) | -
Histidine Transport (Na, H Coupled) | H+ [cytosol] + 2 Sodium [extracellular space] + L-Histidine [extracellular space] <-> H+ [extracellular space] + 2 Sodium [cytosol] + L-Histidine [cytosol] | several | - | SLC38A3 | 10823827
Y+Lat2 Utilized Transport | L-Lysine [extracellular space] + L-Histidine [cytosol] <-> L-Lysine [cytosol] + L-Histidine [extracellular space] | several | - | SLC7A6 | -
L-Histidine Transport via Diffusion (Extracellular to Cytosol) | L-Histidine [extracellular space] -> L-Histidine [cytosol] | several | - | SLC38A4 | -
Y+Lat2 Utilized Transport | L-Histidine [cytosol] + Ornithine [extracellular space] <-> Ornithine [cytosol] + L-Histidine [extracellular space] | several | - | SLC7A6 | -
Amino Acid-Polyamine-Organocation (Apc) Tcdb:2.A.3.8.15 | Glycine [cytosol] + L-Histidine [extracellular space] -> Glycine [extracellular space] + L-Histidine [cytosol] | several | - | SLC7A9 | -
Transport of Glycine  via Sodium Symport | Sodium [extracellular space] + Glycine [extracellular space] -> Sodium [cytosol] + Glycine [cytosol] | several | - | (SLC6A14) or (SLC38A2) or (SLC38A4) or (SLC38A1) or (SLC6A19) and ((CLTRN) or (ACE2)) | -
Secretion of Glycine  via Secretory Vesicle (ATP Driven) | H2O [cytosol] + ATP [cytosol] + Glycine [cytosol] -> H+ [cytosol] + ADP [cytosol] + Orthophosphate [cytosol] + Glycine [extracellular space] | several | - | SLC32A1 | -
D-Serine/Glycine Reversible Antiport | Glycine [cytosol] + D-Serine [extracellular space] <-> Glycine [extracellular space] + D-Serine [cytosol] | several | - | (SLC7A10) and (SLC3A2) | -
L-Serine/Glycine Reversible Antiport | Glycine [cytosol] + L-Serine [extracellular space] <-> Glycine [extracellular space] + L-Serine [cytosol] | several | - | (SLC7A10) and (SLC3A2) | -
L-Threonine/Glycine Reversible Antiport | Glycine [cytosol] + L-Threonine [extracellular space] <-> Glycine [extracellular space] + L-Threonine [cytosol] | several | - | (SLC7A10) and (SLC3A2) | -
Amino Acid-Polyamine-Organocation (Apc) Tcdb:2.A.3.8.1 | L-Glutamine [cytosol] + Glycine [extracellular space] <-> L-Glutamine [extracellular space] + Glycine [cytosol] | several | - | SLC7A5 | -
L-Serine/L-Glutamine Na-Dependent Exchange (Gln-L In) | Sodium [extracellular space] + L-Glutamine [extracellular space] + L-Serine [cytosol] -> Sodium [cytosol] + L-Glutamine [cytosol] + L-Serine [extracellular space] | several | - | SLC1A5 | 14530974
Glutamine Transport (Na, H Coupled) | H+ [cytosol] + 2 Sodium [extracellular space] + L-Glutamine [extracellular space] <-> H+ [extracellular space] + 2 Sodium [cytosol] + L-Glutamine [cytosol] | several | - | (SLC38A3) or (SLC38A5) | 10823827
D-Serine/Glutamine Reversible Antiport | L-Glutamine [cytosol] + D-Serine [extracellular space] <-> L-Glutamine [extracellular space] + D-Serine [cytosol] | several | - | (SLC7A10) and (SLC3A2) | -
L-Threonine/L-Glutamine Na-Dependent Exchange (Gln-L In) | Sodium [extracellular space] + L-Glutamine [extracellular space] + L-Threonine [cytosol] -> Sodium [cytosol] + L-Glutamine [cytosol] + L-Threonine [extracellular space] | several | - | SLC1A5 | 14530974
L-Serine/Glutamine Reversible Antiport | L-Glutamine [cytosol] + L-Serine [extracellular space] <-> L-Glutamine [extracellular space] + L-Serine [cytosol] | several | - | (SLC7A10) and (SLC3A2) | -
L-Threonine/Glycine Reversible Antiport | L-Glutamine [cytosol] + L-Threonine [extracellular space] <-> L-Glutamine [extracellular space] + L-Threonine [cytosol] | several | - | (SLC7A10) and (SLC3A2) | -
Amino Acid-Polyamine-Organocation (Apc) Tcdb:2.A.3.8.1 | L-Glutamine [extracellular space] + L-Methionine [cytosol] <-> L-Glutamine [cytosol] + L-Methionine [extracellular space] | several | - | SLC7A5 | -
L-Serine/L-Glutamine Na-Dependent Exchange (Ser-L In) | Sodium [extracellular space] + L-Glutamine [cytosol] + L-Serine [extracellular space] -> Sodium [cytosol] + L-Glutamine [extracellular space] + L-Serine [cytosol] | several | - | SLC1A5 | 14530974
Amino Acid-Polyamine-Organocation (Apc) Tcdb:2.A.3.8.1 | L-Glutamine [extracellular space] + L-Tryptophan [cytosol] <-> L-Glutamine [cytosol] + L-Tryptophan [extracellular space] | several | - | SLC7A5 | -
L-Threonine/L-Glutamine Na-Dependent Exchange (Thr-L In) | Sodium [extracellular space] + L-Glutamine [cytosol] + L-Threonine [extracellular space] -> Sodium [cytosol] + L-Glutamine [extracellular space] + L-Threonine [cytosol] | several | - | SLC1A5 | 14530974
Amino Acid-Polyamine-Organocation (Apc) Tcdb:2.A.3.8.1 | L-Glutamine [extracellular space] + L-Phenylalanine [cytosol] <-> L-Glutamine [cytosol] + L-Phenylalanine [extracellular space] | several | - | SLC7A5 | -
Amino Acid-Polyamine-Organocation (Apc) Tcdb:2.A.3.8.1 | L-Glutamine [extracellular space] + L-Tyrosine [cytosol] <-> L-Glutamine [cytosol] + L-Tyrosine [extracellular space] | several | - | SLC7A5 | -
Amino Acid-Polyamine-Organocation (Apc) Tcdb:2.A.3.8.1 | L-Glutamine [extracellular space] + L-Leucine [cytosol] <-> L-Glutamine [cytosol] + L-Leucine [extracellular space] | several | - | SLC7A5 | -
Amino Acid-Polyamine-Organocation (Apc) Tcdb:2.A.3.8.1 | L-Glutamine [extracellular space] + L-Proline [cytosol] <-> L-Glutamine [cytosol] + L-Proline [extracellular space] | several | - | SLC7A5 | -
Amino Acid-Polyamine-Organocation (Apc) Tcdb:2.A.3.8.1 | L-Glutamine [extracellular space] + L-Valine [cytosol] <-> L-Glutamine [cytosol] + L-Valine [extracellular space] | several | - | SLC7A5 | -
Amino Acid-Polyamine-Organocation (Apc) Tcdb:2.A.3.8.1 | L-Glutamine [extracellular space] + L-Homoserine [cytosol] <-> L-Glutamine [cytosol] + L-Homoserine [extracellular space] | several | - | SLC7A5 | -
Amino Acid-Polyamine-Organocation (Apc) Tcdb:2.A.3.8.1 | L-Glutamine [extracellular space] + L-Isoleucine [cytosol] <-> L-Glutamine [cytosol] + L-Isoleucine [extracellular space] | several | - | SLC7A5 | -
Y+Lat2 Utilized Transport | Sodium [extracellular space] + L-Glutamine [cytosol] + Glycine [extracellular space] -> Sodium [cytosol] + L-Glutamine [extracellular space] + Glycine [cytosol] | several | - | SLC7A6 | -
Y+Lat2 Utilized Transport | Sodium [extracellular space] + L-Glutamine [extracellular space] + Glycine [cytosol] -> Sodium [cytosol] + L-Glutamine [cytosol] + Glycine [extracellular space] | several | - | SLC7A6 | -
Y+Lat2 Utilized Transport | Sodium [extracellular space] + L-Glutamine [cytosol] + L-Methionine [extracellular space] -> Sodium [cytosol] + L-Glutamine [extracellular space] + L-Methionine [cytosol] | several | - | SLC7A6 | -
Y+Lat2 Utilized Transport | Sodium [extracellular space] + L-Glutamine [extracellular space] + L-Methionine [cytosol] -> Sodium [cytosol] + L-Glutamine [cytosol] + L-Methionine [extracellular space] | several | - | SLC7A6 | -
Y+Lat2 Utilized Transport | Sodium [extracellular space] + L-Glutamine [cytosol] + L-Tryptophan [extracellular space] -> Sodium [cytosol] + L-Glutamine [extracellular space] + L-Tryptophan [cytosol] | several | - | SLC7A6 | -
Y+Lat2 Utilized Transport | Sodium [extracellular space] + L-Glutamine [extracellular space] + L-Tryptophan [cytosol] -> Sodium [cytosol] + L-Glutamine [cytosol] + L-Tryptophan [extracellular space] | several | - | SLC7A6 | -
Y+Lat2 Utilized Transport | Sodium [extracellular space] + L-Glutamine [cytosol] + L-Phenylalanine [extracellular space] -> Sodium [cytosol] + L-Glutamine [extracellular space] + L-Phenylalanine [cytosol] | several | - | SLC7A6 | -
Y+Lat2 Utilized Transport | Sodium [extracellular space] + L-Glutamine [extracellular space] + L-Phenylalanine [cytosol] -> Sodium [cytosol] + L-Glutamine [cytosol] + L-Phenylalanine [extracellular space] | several | - | SLC7A6 | -
Y+Lat2 Utilized Transport | Sodium [extracellular space] + L-Glutamine [cytosol] + L-Tyrosine [extracellular space] -> Sodium [cytosol] + L-Glutamine [extracellular space] + L-Tyrosine [cytosol] | several | - | SLC7A6 | -
Y+Lat2 Utilized Transport | Sodium [extracellular space] + L-Glutamine [extracellular space] + L-Tyrosine [cytosol] -> Sodium [cytosol] + L-Glutamine [cytosol] + L-Tyrosine [extracellular space] | several | - | SLC7A6 | -
Y+Lat2 Utilized Transport | Sodium [extracellular space] + L-Glutamine [cytosol] + L-Leucine [extracellular space] -> Sodium [cytosol] + L-Glutamine [extracellular space] + L-Leucine [cytosol] | several | - | SLC7A6 | -
Y+Lat2 Utilized Transport | Sodium [extracellular space] + L-Glutamine [extracellular space] + L-Leucine [cytosol] -> Sodium [cytosol] + L-Glutamine [cytosol] + L-Leucine [extracellular space] | several | - | SLC7A6 | -
Y+Lat2 Utilized Transport | Sodium [extracellular space] + L-Glutamine [cytosol] + L-Proline [extracellular space] -> Sodium [cytosol] + L-Glutamine [extracellular space] + L-Proline [cytosol] | several | - | SLC7A6 | -
Y+Lat2 Utilized Transport | Sodium [extracellular space] + L-Glutamine [extracellular space] + L-Proline [cytosol] -> Sodium [cytosol] + L-Glutamine [cytosol] + L-Proline [extracellular space] | several | - | SLC7A6 | -
Y+Lat2 Utilized Transport | Sodium [extracellular space] + L-Glutamine [cytosol] + L-Valine [extracellular space] -> Sodium [cytosol] + L-Glutamine [extracellular space] + L-Valine [cytosol] | several | - | SLC7A6 | -
Y+Lat2 Utilized Transport | Sodium [extracellular space] + L-Glutamine [extracellular space] + L-Valine [cytosol] -> Sodium [cytosol] + L-Glutamine [cytosol] + L-Valine [extracellular space] | several | - | SLC7A6 | -
Y+Lat2 Utilized Transport | Sodium [extracellular space] + L-Glutamine [cytosol] + L-Homoserine [extracellular space] -> Sodium [cytosol] + L-Glutamine [extracellular space] + L-Homoserine [cytosol] | several | - | SLC7A6 | -
Y+Lat2 Utilized Transport | Sodium [extracellular space] + L-Glutamine [extracellular space] + L-Homoserine [cytosol] -> Sodium [cytosol] + L-Glutamine [cytosol] + L-Homoserine [extracellular space] | several | - | SLC7A6 | -
Y+Lat2 Utilized Transport | Sodium [extracellular space] + L-Glutamine [cytosol] + L-Isoleucine [extracellular space] -> Sodium [cytosol] + L-Glutamine [extracellular space] + L-Isoleucine [cytosol] | several | - | SLC7A6 | -
Y+Lat2 Utilized Transport | Sodium [extracellular space] + L-Glutamine [extracellular space] + L-Isoleucine [cytosol] -> Sodium [cytosol] + L-Glutamine [cytosol] + L-Isoleucine [extracellular space] | several | - | SLC7A6 | -
Amino Acid-Polyamine-Organocation (Apc) Tcdb:2.A.3.8.15 | L-Glutamine [cytosol] + L-Lysine [extracellular space] -> L-Glutamine [extracellular space] + L-Lysine [cytosol] | several | - | SLC7A9 | -
Y+Lat2 Utilized Transport | Sodium [extracellular space] + L-Glutamine [extracellular space] + L-Lysine [cytosol] -> Sodium [cytosol] + L-Glutamine [cytosol] + L-Lysine [extracellular space] | several | - | SLC7A6 | -
Amino Acid-Polyamine-Organocation (Apc) Tcdb:2.A.3.8.15 | L-Glutamine [cytosol] + Ornithine [extracellular space] -> Ornithine [cytosol] + L-Glutamine [extracellular space] | several | - | SLC7A9 | -